Cardiolipin Biosynthesis CL(13:0/17:0/a-17:0/18:2(9Z,11Z)) (SMP0269729)

Organism: Mus musculus
Category: Metabolite Pathway / Metabolic

Description
Cardiolipin (CL) is an important component of the inner mitochondrial membrane where it constitutes about 20% of the total lipid composition. It is essential for the optimal function of numerous enzymes that are involved in mitochondrial energy metabolism (Wikipedia). Cardiolipin biosynthesis occurs mainly in the mitochondria, but there also exists an alternative synthesis route for CDP-diacylglycerol that takes place in the endoplasmic reticulum. This second route may supplement this pathway. All membrane-localized enzymes are coloured dark green in the image. First, dihydroxyacetone phosphate (or glycerone phosphate) from glycolysis is used by the cytosolic enzyme glycerol-3-phosphate dehydrogenase [NAD(+)] to synthesize sn-glycerol 3-phosphate. Second, the mitochondrial outer membrane enzyme glycerol-3-phosphate acyltransferase esterifies an acyl-group to the sn-1 position of sn-glycerol 3-phosphate to form 1-acyl-sn-glycerol 3-phosphate (lysophosphatidic acid or LPA). Third, the enzyme 1-acyl-sn-glycerol-3-phosphate acyltransferase converts LPA into phosphatidic acid (PA or 1,2-diacyl-sn-glycerol 3-phosphate) by esterifying an acyl-group to the sn-2 position of the glycerol backbone. PA is then transferred to the inner mitochondrial membrane to continue cardiolipin synthesis. Fourth, magnesium-dependent phosphatidate cytidylyltransferase catalyzes the conversion of PA into CDP-diacylglycerol. Fifth, CDP-diacylglycerol--glycerol-3-phosphate 3-phosphatidyltransferase synthesizes phosphatidylglycerophosphate (PGP). Sixth, phosphatidylglycerophosphatase and protein-tyrosine phosphatase dephosphorylates PGP to form phosphatidylglycerol (PG). Last, cardiolipin synthase catalyzes the synthesis of cardiolipin by transferring a phosphatidyl group from a second CDP-diacylglycerol to PG. It requires a divalent metal cation cofactor.

References
PMID 3027100, PMID 3755721, PMID 3015943, PMID 1721057, PMID 16682971, PMID 16141072